1496.4688.PATRIC.KEGGprot.bhi (csbl/cdifficile_diet_interactions): Glycolysis / Gluconeogenesis
Organism: an organism or community that the file does not name
28 reactions and 65 genes.
The model file names no subsystems; reactions are grouped by the subsystem or pathway that their identifiers have in BiGG, VMH, KEGG or MetaCyc, so a group may be only a fragment of its pathway.
The model names genes by KEGG entries, such as cdc:CD196_2357. These are probably homologs, not this organism's own genes.

- ALPHA-D-GLUCOSE + Protein N-pros-phosphohistidine ⇌ 6-O-phosphonato-alpha-D-glucopyranose + Protein histidine in the cytosol. Protein-N(pai)-phosphohistidine:sugar N(pai)-phosphotransferase (EC 2.7.1.69), encoded by cdc:CD196_2357 or pdc:CDIF630_03341 or cdf:CD630_25100 or vta:B1055 or cdf:CD630_31030 or cdf:CD630_30300 or cdf:CD630_26670 or cdf:CD630_30270.
- Salicin + Protein N-pros-phosphohistidine ⇌ Salicin-6P + Protein histidine in the cytosol. Protein-N(pai)-phosphohistidine:sugar N(pai)-phosphotransferase (EC 2.7.1.69), encoded by cdc:CD196_2357 or sod:Sant_P0089 or pdc:CDIF630_03341 or cdf:CD630_31030 or cdf:CD630_30270.
- Salicin-6P + H2O ⇌ Saligenin + beta-D-Glucose 6-phosphate in the cytosol. Salicin 6-phosphate glucohydrolase (EC 3.2.1.86), encoded by cdf:CD630_08180 or cdc:CD196_2927 or cdf:CD630_31240 or cdf:CD630_30960 or cdf:CD630_28820 or cdf:CD630_30950 or cdf:CD630_03890 or cdf:CD630_31150 or pdc:CDIF630_03362.
- Arbutin-6P + H2O ⇌ Quinol + beta-D-Glucose 6-phosphate in the cytosol. Arbutin 6-phosphate glucohydrolase (EC 3.2.1.86), encoded by cdf:CD630_08180 or cdc:CD196_2927 or cdf:CD630_31240 or cdf:CD630_30960 or cdf:CD630_28820 or cdf:CD630_30950 or cdf:CD630_03890 or cdf:CD630_31150 or pdc:CDIF630_03362.
- ATP + beta-D-Glucose ⇌ ADP + H+ + beta-D-Glucose 6-phosphate in the cytosol. Glucokinase (EC 2.7.1.1, 2.7.1.2), encoded by mfla:GO485_10425 or cdf:CD630_24590 or pnr:AT302_01195 or plw:D5F53_09795 or upv:EJN92_03410 or aqt:FN924_15425 or bce:BC0441 or myl:C3E77_01360 or vil:CFK37_10350.
- D-glucose-6-phosphate ⇌ beta-D-Glucose 6-phosphate in the cytosol. Glucose-6-Phosphate Isomerase (EC 5.1.3.15, 5.3.1.9), encoded by cdf:CD630_32850.
- beta-D-Glucose 6-phosphate ⇌ D-fructose-6-phosphate in the cytosol. Glucose-6-Phosphate Isomerase (EC 5.3.1.9), encoded by cdf:CD630_32850.
- Ursin + Protein N-pros-phosphohistidine ⇌ Arbutin-6P + Protein histidine in the cytosol. Protein-N(pai)-phosphohistidine:sugar N(pai)-phosphotransferase (EC 2.7.1.69), encoded by cdc:CD196_2357 or sod:Sant_P0089 or pdc:CDIF630_03341 or cdf:CD630_31030 or cdf:CD630_30270.
- ATP + ALPHA-D-GLUCOSE ⇌ ADP + H+ + 6-O-phosphonato-alpha-D-glucopyranose in the cytosol. ATP:alpha-D-glucose 6-phosphotransferase (EC 2.7.1.1, 2.7.1.2), encoded by mfla:GO485_10425 or cdf:CD630_24590 or pnr:AT302_01195 or plw:D5F53_09795 or upv:EJN92_03410 or aqt:FN924_15425 or bce:BC0441 or myl:C3E77_01360 or vil:CFK37_10350.
- 6-O-phosphonato-alpha-D-glucopyranose ⇌ 6-O-phosphonato-beta-D-fructofuranose in the cytosol. RXN-6182 (EC 5.3.1.9), encoded by cdf:CD630_32850.
- H2O + 1,6-di-O-phosphonato-beta-D-fructofuranose ⇌ Phosphate + 6-O-phosphonato-beta-D-fructofuranose in the cytosol. D-fructose 1,6-diphosphatase (EC 3.1.3.11), encoded by cdf:CD630_11910.
- ATP + 6-O-phosphonato-beta-D-fructofuranose ⇌ ADP + H+ + 1,6-di-O-phosphonato-beta-D-fructofuranose in the cytosol. 6-phosphofructokinase (EC 2.7.1.11), encoded by cdf:CD630_31100 or pdc:CDIF630_03359 or cdf:CD630_33950.
- 1,6-di-O-phosphonato-beta-D-fructofuranose ⇌ Glycerone-phosphate + Glyceraldehyde3-phosphate in the cytosol. 1,6-Diphosphofructose aldolase (EC 4.1.2.13), encoded by cdf:CD630_31350 or cdc:CD196_2932 or cdc:CD196_0388.
- Glyceraldehyde3-phosphate ⇌ Glycerone-phosphate in the cytosol. Triosephosphate Isomerase (EC 5.3.1.1), encoded by cdf:CD630_31720.
- NAD + Phosphate + Glyceraldehyde3-phosphate ⇌ 1,3-Bisphospho-D-glycerate + NADH + H+ in the cytosol. 3-phosphoglyceraldehyde dehydrogenase (EC 1.2.1.12, 1.2.1.59), encoded by cdf:CD630_31740 or pdc:CDIF630_01964.
- 3-Phosphoglycerate + ATP ⇌ ADP + 1,3-Bisphospho-D-glycerate in the cytosol. 3-PGK (EC 2.7.2.3), encoded by dsd:GD606_04755 or cdf:CD630_31730.
- H2O + NADP + Glyceraldehyde3-phosphate ⇌ NADPH + 2 H+ + 3-Phosphoglycerate in the cytosol. D-glyceraldehyde 3-phosphate:NADP+ oxidoreductase (EC 1.2.1.9), encoded by cdf:CD630_05800.
- D-Glucose ⇌ beta-D-Glucose in the cytosol. Aldose 1-epimerase (EC 5.1.3.3), encoded by synp:Syn7502_02178.
- Dihydrolipoamide-E + NAD ⇌ Enzyme N6-(lipoyl)lysine + NADH + H+ in the cytosol. Enzyme N6-(Dihydrolipoyl)Lysine:Nad+ Oxidoreductase; Dihydrolipoyl Dehydrogenase (EC 1.8.1.4), encoded by cdf:CD630_07230 or cdf:CD630_00390.
- 2 Oxidizedferredoxin + CoA + Pyruvate ⇌ 2 Reducedferredoxin + CO2 + Acetyl-CoA + H+ in the cytosol. pyruvate synthase (EC 1.2.7.-, 1.2.7.1), encoded by pfu:PF1771 or cdf:CD630_01160 or pdc:CDIF630_02431 or cdf:CD630_01170 or cdf:CD630_26820 or pdc:CDIF630_02671 or cdf:CD630_21980 or pdc:CDIF630_02670.
- ATP + CoA + Acetate ⇌ ADP + Phosphate + Acetyl-CoA in the cytosol. Acetate--Coa Ligase (Adp-Forming) (EC 6.2.1.13), encoded by tgg:A3K92_07265.
- Acetyl-CoA + Dihydrolipoamide ⇌ CoA + S-Acetyldihydrolipoamide in the cytosol. DIHYDLIPACETRANS-RXN (EC 2.3.1.12), encoded by cdf:CD630_00380.
- Glucose-1-phosphate ⇌ D-glucose-6-phosphate in the cytosol. Phosphoglucomutase (EC 5.4.2.2, 5.4.2.5), encoded by cdf:CD630_27800 or cdf:CD630_15770 or salx:SALLE_v1c03860.
- Ethanol + NAD ⇌ NADH + H+ + Acetaldehyde in the cytosol. ALCOHOL-DEHYDROG-RXN (EC 1.1.1.1, 1.1.1.71), encoded by pdc:CDIF630_03291 or toc:Toce_0214 or pdc:CDIF630_03250 or cdf:CD630_03340 or pfu:PF0075.
- H2O + NAD + Acetaldehyde ⇌ NADH + Acetate + 2 H+ in the cytosol. Aldehyde Dehydrogenase, Putative (Aldh) (EC 1.2.1.3, 1.2.1.5), encoded by cdf:CD630_22060.
- 2-Phospho-D-glycerate ⇌ H2O + Phosphoenolpyruvate in the cytosol. 14-3-2-protein (EC 4.2.1.11), encoded by cdf:CD630_31700.
- Oxaloacetate + GTP ⇌ CO2 + GDP + Phosphoenolpyruvate in the cytosol. Gtp:Oxaloacetate Carboxy-Lyase (Adding Gtp;Phosphoenolpyruvate-Forming) (EC 4.1.1.32), encoded by tbm:BK010_04020.
- Oxaloacetate + ITP → CO2 + Phosphoenolpyruvate + IDP in the cytosol. Itp:Oxaloacetate Carboxy-Lyase (Adding Itp; Phosphoenolpyruvate-Forming) (EC 4.1.1.32), encoded by tbm:BK010_04020.